Arginine and proline metabolism in Lactiplantibacillus plantarum
Subsystem of Lactobacillus plantarum strain ER (Tjmoutinho/Lactobacillus), a genome-scale metabolic model of Lactiplantibacillus plantarum. It holds 20 reactions and 17 genes.
The model file names no subsystems; reactions are grouped by the subsystem or pathway that their identifiers have in BiGG, VMH, KEGG or MetaCyc, so a group may be only a fragment of its pathway.

1. Creatinine iminohydrolase, EC 3.5.4.1, 3.5.4.21
   H2O + H+ + Creatinine ⇌ NH3 + N-Methylhydantoin  (cytosol)
   Genes: 1590_._199_._peg_._1475

2. 1-Pyrroline-4-hydroxy-2-carboxylate aminohydrolase (decyclizing), EC 3.5.4.22
   NH3 + 2,5-Dioxopentanoate → H2O + H+ + 1-Pyrroline-4-hydroxy-2-carboxylate  (cytosol)
   Genes: 1590_._199_._peg_._1473

3. gamma-glutamyl-gamma aminobutyric acid dehydrogenase, EC 1.2.1.-
   H2O + NADP + gamma-glutamyl-gamma-butyraldehyde → NADPH + 2 H+ + gamma-Glutamyl-GABA  (cytosol)
   Genes: 1590_._199_._peg_._2814

4. N2-Acetyl-L-ornithine:2-oxoglutarate aminotransferase, EC 2.6.1.11
   2-Oxoglutarate + N-Acetylornithine ⇌ L-Glutamate + 2-Acetamido-5-oxopentanoate  (cytosol)
   Genes: 1590_._199_._peg_._29

5. ATP:L-glutamate 5-phosphotransferase, EC 2.7.2.11
   ATP + L-Glutamate ⇌ ADP + L-Glutamyl 5-phosphate  (cytosol)
   Genes: 1590_._199_._peg_._684

6. L-glutamate-5-semialdehyde:NADP+ 5-oxidoreductase (phosphorylating), EC 1.2.1.41
   NADPH + H+ + L-Glutamyl 5-phosphate → NADP + Phosphate + L-Glutamate5-semialdehyde  (cytosol)
   Genes: 1590_._199_._peg_._683

7. L-glutamate 5-semialdehyde dehydratase (spontaneous)
   L-Glutamate5-semialdehyde → H2O + H+ + 1-Pyrroline-5-carboxylate  (cytosol)

8. L-Proline:NADP+ 5-oxidoreductase, EC 1.5.1.2
   NADP + L-Proline ⇌ NADPH + 2 H+ + 1-Pyrroline-5-carboxylate  (cytosol)
   Genes: 1590_._199_._peg_._1693

9. L-Proline:NAD+ 5-oxidoreductase, EC 1.5.1.2
   NAD + L-Proline ⇌ NADH + 2 H+ + 1-Pyrroline-5-carboxylate  (cytosol)
   Genes: 1590_._199_._peg_._1693

10. Acetyl-CoA:L-glutamate N-acetyltransferase, EC 2.3.1.1
   Acetyl-CoA + L-Glutamate → CoA + H+ + N-Acetyl-L-glutamate  (cytosol)
   Genes: 1590_._199_._peg_._31

11. N2-Acetyl-L-ornithine:L-glutamate N-acetyltransferase, EC 2.3.1.35
   L-Glutamate + N-Acetylornithine ⇌ Ornithine + N-Acetyl-L-glutamate  (cytosol)
   Genes: 1590_._199_._peg_._31

12. L-ornithine carboxy-lyase (putrescine-forming), EC 4.1.1.17
   Ornithine + H+ → CO2 + Putrescine  (cytosol)
   Genes: 1590_._199_._peg_._3281

13. L-Arginine:4-aminobutanoate amidinotransferase, EC 2.1.4.1
   L-Arginine + GABA ⇌ Ornithine + 4-Guanidinobutanoate  (cytosol)
   Genes: 1590_._199_._peg_._2839 or 1590_._199_._peg_._830

14. Carbamoyl-phosphate:L-ornithine carbamoyltransferase, EC 2.1.3.3
   Ornithine + Carbamoylphosphate → Phosphate + H+ + Citrulline  (cytosol)
   Genes: 1590_._199_._peg_._28

15. ATP:N-acetyl-L-glutamate 5-phosphotransferase, EC 2.7.2.8
   ATP + N-Acetyl-L-glutamate ⇌ ADP + n-acetylglutamyl-phosphate  (cytosol)
   Genes: 1590_._199_._peg_._30 or 1590_._199_._peg_._30

16. N-acetyl-L-glutamate-5-semialdehyde:NADP+ 5-oxidoreductase (phosphrylating), EC 1.2.1.38
   NADPH + H+ + n-acetylglutamyl-phosphate → NADP + Phosphate + 2-Acetamido-5-oxopentanoate  (cytosol)
   Genes: 1590_._199_._peg_._32

17. 4-Guanidinobutanamide amidohydrolase, EC 3.5.1.4
   H2O + 4-Guanidinobutanamide → NH3 + 4-Guanidinobutanoate  (cytosol)
   Genes: 1590_._199_._peg_._100

18. carbamoyl-phosphate:N2-acetyl-L-ornithine carbamoyltransferase, EC 2.1.3.9
   Carbamoylphosphate + N-Acetylornithine → Phosphate + H+ + N-Acetyl-L-citrulline  (cytosol)
   Genes: 1590_._199_._peg_._1165 or 1590_._199_._peg_._831

19. 4-aminobutanal:NAD+ 1-oxidoreductase, EC 1.2.1.-, 1.2.1.19, 1.2.1.3
   H2O + NAD + 4-Aminobutanal → NADH + 2 H+ + GABA  (cytosol)
   Genes: 1590_._199_._peg_._2814

20. rxn05126, EC 1.2.1.-
   H2O + NAD + gamma-glutamyl-gamma-butyraldehyde → NADH + 2 H+ + gamma-Glutamyl-GABA  (cytosol)
   Genes: 1590_._199_._peg_._2814

Genes: 1590_._199_._peg_._684, 1590_._199_._peg_._31, 1590_._199_._peg_._1475, 1590_._199_._peg_._3281, 1590_._199_._peg_._1473, 1590_._199_._peg_._2814, 1590_._199_._peg_._29, 1590_._199_._peg_._100, 1590_._199_._peg_._30, 1590_._199_._peg_._1693, 1590_._199_._peg_._1165, 1590_._199_._peg_._831, 1590_._199_._peg_._2839, 1590_._199_._peg_._830, 1590_._199_._peg_._683, 1590_._199_._peg_._32, 1590_._199_._peg_._28